A KEGG organism pathway
Organism: Cupriavidus sp. P-10 (Prokaryotes > Bacteria > Betaproteobacteria > Cupriavidus)
Projected from a reference pathway through KEGG orthologs, so not all of it need apply to this organism.
Only part of this genome's gene assignments is listed here.

[Genes]
  ppk1 (CTP10_R21440): polyphosphate kinase [K00937; EC 2.7.4.1]
  ppk1 (CTP10_R40780): polyphosphate kinase [K00937; EC 2.7.4.1]
  pnp (CTP10_R09170): polyribonucleotide nucleotidyltransferase [K00962; EC 2.7.7.8]
  pcnB (CTP10_R27410): poly(A) polymerase [K00970; EC 2.7.7.19]
  rho (CTP10_R20930): transcription termination factor Rho [K03628]
  dnaK (CTP10_R27490): molecular chaperone DnaK [K04043]
  dnaK (CTP10_R68790): molecular chaperone DnaK [K04043]
  groL (CTP10_R06610): chaperonin GroEL [K04077; EC 5.6.1.7]
  groL (CTP10_R68780): chaperonin GroEL [K04077; EC 5.6.1.7]
  CTP10_R22570: Rne/Rng family ribonuclease [K08300; EC 3.1.26.12]
  rnr (CTP10_R20480): ribonuclease R [K12573; EC 3.1.13.1]
  ppk2 (CTP10_R08680): polyphosphate kinase [K22468; EC 2.7.4.34]
  ppk2 (CTP10_R10850): polyphosphate kinase [K22468; EC 2.7.4.34]
  ppk2 (CTP10_R48440): polyphosphate kinase [K22468; EC 2.7.4.34]
  ppk2 (CTP10_R67320): polyphosphate kinase [K22468; EC 2.7.4.34]

This pathway is RNA degradation - Cupriavidus sp. P-10.
KEGG pathway cupp03018
Class: Genetic Information Processing > Folding, sorting and degradation
